Glutathione metabolism in Lactiplantibacillus plantarum
Subsystem of Lactobacillus plantarum strain RI-191 (Tjmoutinho/Lactobacillus), a genome-scale metabolic model of Lactiplantibacillus plantarum. It holds 5 reactions and 5 genes.
The model file names no subsystems; reactions are grouped by the subsystem or pathway that their identifiers have in BiGG, VMH, KEGG or MetaCyc, so a group may be only a fragment of its pathway.

1. L-cysteinylglycine dipeptidase (rxn00650_c), EC 3.4.11.1, 3.4.11.2, 3.4.11.23
   H2O + Cys-Gly <=> Glycine + L-Cysteine  (cytosol)
   Genes: 1590_._621_._peg_._1267 or 1590_._621_._peg_._964

2. gamma-L-Glutamyl-L-cysteine:glycine ligase (ADP-forming) (rxn00351_c), EC 6.3.2.3
   ATP + Glycine + gamma-Glutamylcysteine => ADP + Phosphate + GSH + H+  (cytosol)
   Genes: 1590_._621_._peg_._26

3. Glutathione:hydrogen-peroxide oxidoreductase (rxn00205_c), EC 1.11.1.9
   H2O2 + 2 GSH => 2 H2O + Oxidized glutathione  (cytosol)
   Genes: 1590_._621_._peg_._1298 or 1590_._621_._peg_._1298

4. Thiosulfate:thiol sulfurtransferase (rxn06060_c), EC 2.8.1.3
   2 GSH + H2S2O3 <=> H+ + Sulfite + Oxidized glutathione + H2S  (cytosol)
   Genes: 1590_._621_._peg_._1169

5. L-Glutamate:L-cysteine gamma-ligase (ADP-forming) (rxn00646_c), EC 6.3.2.2
   ATP + L-Glutamate + L-Cysteine => ADP + Phosphate + H+ + gamma-Glutamylcysteine  (cytosol)
   Genes: 1590_._621_._peg_._26